Cardiolipin Biosynthesis CL(a-13:0/18:0/18:2(9Z,11Z)/i-22:0) (SMP0319957)

Organism: Mus musculus
Category: Metabolite Pathway / Metabolic

Summary
Cardiolipin (CL) is an important component of the inner mitochondrial membrane where it constitutes about 20% of the total lipid composition. It is essential for the optimal function of numerous enzymes that are involved in mitochondrial energy metabolism (Wikipedia). Cardiolipin biosynthesis occurs mainly in the mitochondria, but there also exists an alternative synthesis route for CDP-diacylglycerol that takes place in the endoplasmic reticulum. This second route may supplement this pathway. All membrane-localized enzymes are coloured dark green in the image. First, dihydroxyacetone phosphate (or glycerone phosphate) from glycolysis is used by the cytosolic enzyme glycerol-3-phosphate dehydrogenase [NAD(+)] to synthesize sn-glycerol 3-phosphate. Second, the mitochondrial outer membrane enzyme glycerol-3-phosphate acyltransferase esterifies an acyl-group to the sn-1 position of sn-glycerol 3-phosphate to form 1-acyl-sn-glycerol 3-phosphate (lysophosphatidic acid or LPA). Third, the enzyme 1-acyl-sn-glycerol-3-phosphate acyltransferase converts LPA into phosphatidic acid (PA or 1,2-diacyl-sn-glycerol 3-phosphate) by esterifying an acyl-group to the sn-2 position of the glycerol backbone. PA is then transferred to the inner mitochondrial membrane to continue cardiolipin synthesis. Fourth, magnesium-dependent phosphatidate cytidylyltransferase catalyzes the conversion of PA into CDP-diacylglycerol. Fifth, CDP-diacylglycerol--glycerol-3-phosphate 3-phosphatidyltransferase synthesizes phosphatidylglycerophosphate (PGP). Sixth, phosphatidylglycerophosphatase and protein-tyrosine phosphatase dephosphorylates PGP to form phosphatidylglycerol (PG). Last, cardiolipin synthase catalyzes the synthesis of cardiolipin by transferring a phosphatidyl group from a second CDP-diacylglycerol to PG. It requires a divalent metal cation cofactor.

References
PMID 3027100, PMID 3755721, PMID 3015943, PMID 1721057, PMID 16682971, PMID 16141072